# Cyanate Degradation (SMP0354988)

Organism: Aeromonas caviae Ae398
Category: Metabolite Pathway / Metabolic
Propagated by homology from SMP0002111

## Description
The cyanate degradation pathway begins with the transportation of cyanate into the cytosol through a cynX transporter. Once inside the cytosol cyanate reacts with hydrogen carbonate and a hydrogen ion through a cyanase resulting in the release of carbon dioxide and carbamate. Carbamate reacts spontaneously with hydrogen resulting in the release of ammonium and carbon dioxide. Carbon dioxide reacts with water through carbonic anhydrase resulting in the release of hydrogen ion and hydrogen carbonate.